Pyrimidine metabolism in Paenibacillus massiliensis 2301065 = DSM 16942
Subsystem of 1122921.3 (emmamglass/ProbioticsAndWomensHealth), a genome-scale metabolic model of Paenibacillus massiliensis 2301065 = DSM 16942. It holds 78 reactions and 92 genes.
The model file names no subsystems; reactions are grouped by the subsystem or pathway that their identifiers have in BiGG, VMH, KEGG or MetaCyc, so a group may be only a fragment of its pathway.
The model names genes by KEGG entries, such as ssr:SALIVB_1337. These are probably homologs, not this organism's own genes.

reaction | equation | compartment | EC | gene rule | PMID
3-Hydroxypropionate:Nadp+ Oxidoreductase | Hydracrylic acid + NADP ⇌ 3-Oxopropanoate + NADPH + H+ | cytosol | 1.1.1.-, 1.1.1.298 | ssr:SALIVB_1337 or grl:LPB144_10005 or dsl:Dacsa_3298 or bsd:BLASA_3586 or sauo:BV401_28345 or enn:FRE64_11720 | -
2',3'-Cyclic UMP 3'-nucleotidohydrolase | 2',3'-Cyclic UMP + H2O ⇌ 3'-UMP + H+ | cytosol | 3.1.4.16 | pih:UB51_10150 or bthv:CQJ30_17140 or paea:R70723_02090 or pms:KNP414_06326 or pxl:BS614_05930 or pdh:B9T62_26490 or paee:R70331_09345 or pxl:BS614_10670 | -
3'-nucleotidase (3'-UMP) | H2O + 3'-UMP → Phosphate + Uridine | cytosol | 3.1.3.6 | pih:UB51_10150 or bthv:CQJ30_17140 or paea:R70723_02090 or pms:KNP414_06326 or pxl:BS614_05930 or pdh:B9T62_26490 or paee:R70331_09345 or pxl:BS614_10670 | -
ITP:uridine 5'-phosphotransferase | ITP + Uridine ⇌ IDP + UMP + H+ | cytosol | 2.7.1.48 | bfa:Bfae_21220 or pyg:AWM70_17890 | -
ITP:cytidine 5'-phosphotransferase | ITP + Cytidine ⇌ CMP + H+ + IDP | cytosol | 2.7.1.48 | bfa:Bfae_21220 or pyg:AWM70_17890 | -
dUTP:uridine 5'-phosphotransferase | dUTP + Uridine ⇌ dUDP + H+ + UMP | cytosol | 2.7.1.48 | bfa:Bfae_21220 or pyg:AWM70_17890 | -
dGTP:uridine 5'-phosphotransferase | dGTP + Uridine ⇌ dGDP + H+ + UMP | cytosol | 2.7.1.48 | bfa:Bfae_21220 or pyg:AWM70_17890 | -
GTP:uridine 5'-phosphotransferase | GTP + Uridine ⇌ GDP + H+ + UMP | cytosol | 2.7.1.48 | bfa:Bfae_21220 or pyg:AWM70_17890 | -
UTP:uridine 5'-phosphotransferase | UTP + Uridine ⇌ UDP + H+ + UMP | cytosol | 2.7.1.48 | bfa:Bfae_21220 or pyg:AWM70_17890 | -
dCTP:uridine 5'-phosphotransferase | Uridine + dCTP ⇌ H+ + UMP + dCDP | cytosol | 2.7.1.48 | bfa:Bfae_21220 or pyg:AWM70_17890 | -
dTTP:uridine 5'-phosphotransferase | Uridine + TTP ⇌ H+ + UMP + dTDP | cytosol | 2.7.1.48 | bfa:Bfae_21220 or pyg:AWM70_17890 | -
ATP:uridine 5'-phosphotransferase | ATP + Uridine ⇌ ADP + H+ + UMP | cytosol | 2.7.1.48 | bfa:Bfae_21220 or pyg:AWM70_17890 | -
dATP:uridine 5'-phosphotransferase | dATP + Uridine ⇌ H+ + UMP + dADP | cytosol | 2.7.1.48 | bfa:Bfae_21220 or pyg:AWM70_17890 | -
Rxnqt-4150 | H2O + UMP → Phosphate + Uridine | cytosol | 3.1.3.5 | pste:PSTEL_07250 or pib:BBD41_29180 or bthv:CQJ30_17140 or ppy:PPE_01549 or bln:Blon_2163 or paea:R70723_02090 or bana:BARAN1_0251 or pms:KNP414_06326 or ibu:IB211_02953c or gym:GYMC10_2518 or fpla:A4U99_16375 or pdh:B9T62_26490 or paee:R70331_09345 or paih:ASL14_04400 or ppoy:RE92_06280 or pmz:HMPREF0659_A6915 or pxl:BS614_10670 | -
Cytidine Deaminase | H2O + H+ + Cytidine ⇌ NH3 + Uridine | cytosol | 3.5.4.5 | sagp:V193_04415 or pxl:BS614_24730 or dau:Daud_2046 | -
Uridine:Phosphate Alpha-D-Ribosyltransferase | Phosphate + Uridine ⇌ Uracil + Ribose 1-phosphate | cytosol | 2.4.2.2, 2.4.2.3 | pvo:PVOR_30513 or ppm:PPSC2_06560 or pxl:BS614_05765 or cdj:BFC22_11860 | -
5,6-Dihydrouracil:NAD+ oxidoreductase | Hydrouracil + NAD ⇌ Uracil + NADH + H+ | cytosol | 1.3.1.1 | pod:PODO_29195 or pyg:AWM70_15915 | -
UMP diphosphorylase | Uracil + PRPP → PPi + H+ + UMP | cytosol | 2.4.2.9 | pxl:BS614_24315 or ppy:PPE_04464 | -
Ump Kinase | ATP + H+ + UMP ⇌ ADP + UDP | cytosol | 2.7.4.14, 2.7.4.22, 2.7.4.4 | ppy:PPE_01919 or ppy:PPE_02772 | -
deoxyuridine:orthophosphate 2-deoxy-D-ribosyltransferase | Phosphate + Deoxyuridine ⇌ Uracil + deoxyribose-1-phosphate | cytosol | 2.4.2.1, 2.4.2.23, 2.4.2.3 | pta:HPL003_23755 or pvo:PVOR_30513 or pchi:PC41400_28610 or pxl:BS614_05765 or cdj:BFC22_11860 | -
Thymidine:Phosphate Deoxy-Alpha-D-Ribosyltransferase | Phosphate + Thymidine ⇌ deoxyribose-1-phosphate + Thymine | cytosol | 2.4.2.2, 2.4.2.4 | pvo:PVOR_30513 or ppm:PPSC2_06560 | -
5,6-Dihydrothymine:NAD+ oxidoreductase | Dihydrothymine + NAD ⇌ Thymine + NADH + H+ | cytosol | 1.3.1.1 | pod:PODO_29195 or pyg:AWM70_15915 | -
5-Methylcytosine aminohydrolase | 5-Methylcytosine + H2O + H+ ⇌ Thymine + NH3 | cytosol | 3.5.4.1 | sfa:Sfla_2548 | -
Cytidine:orthophosphate alpha-D-ribosyltransferase | Cytosine + Ribose 1-phosphate → Phosphate + Cytidine | cytosol | 2.4.2.2 | pvo:PVOR_30513 or ppm:PPSC2_06560 | -
dCTP:cytidine 5'-phosphotransferase | dCTP + Cytidine ⇌ dCDP + CMP + H+ | cytosol | 2.7.1.48 | bfa:Bfae_21220 or pyg:AWM70_17890 | -
2'-Deoxycytidine diphosphate:oxidized-thioredoxin 2'-oxidoreductase | CDP + trdrd ⇌ H2O + dCDP + trdox | cytosol | 1.17.4.1 | paeh:H70357_13180 or pib:BBD41_11450 or ppm:PPSC2_02705 or mkr:MKOR_38700 | -
Dcdp Phosphotransferase | ATP + dCDP ⇌ ADP + dCTP | cytosol | 2.7.4.6 | ppm:PPSC2_14600 | -
dCTP nucleotidohydrolase | dCTP + H2O → PPi + 2 H+ + dCMP | cytosol | 3.6.1.12, 3.6.1.65, 3.6.1.9 | azd:CDA09_12385 | -
5'-Nucleotidase (Dcmp) | dCMP + H2O → Deoxycytidine + Phosphate | cytosol | 3.1.3.-, 3.1.3.5 | pste:PSTEL_07250 or pib:BBD41_29180 or bthv:CQJ30_17140 or ppy:PPE_01549 or bln:Blon_2163 or paea:R70723_02090 or bana:BARAN1_0251 or pms:KNP414_06326 or ibu:IB211_02953c or gym:GYMC10_2518 or fpla:A4U99_16375 or pdh:B9T62_26490 or paee:R70331_09345 or paih:ASL14_04400 or ppoy:RE92_06280 or pmz:HMPREF0659_A6915 or pxl:BS614_10670 or gpb:HDN1F_31970 | -
ATP:deoxycitidine 5'-phosphotransferase | ATP + Deoxycytidine ⇌ ADP + H+ + dCMP | cytosol | 2.7.1.145, 2.7.1.74 | pbv:AR543_06775 | -
Dcmp Aminohydrolase | H2O + H+ + dCMP ⇌ NH3 + dUMP | cytosol | 3.5.4.12 | ppq:PPSQR21_034460 | -
5'-Nucleotidase (Dump) | dUMP + H2O → Deoxyuridine + Phosphate | cytosol | 3.1.3.5 | pste:PSTEL_07250 or pib:BBD41_29180 or bthv:CQJ30_17140 or ppy:PPE_01549 or bln:Blon_2163 or paea:R70723_02090 or bana:BARAN1_0251 or pms:KNP414_06326 or ibu:IB211_02953c or gym:GYMC10_2518 or fpla:A4U99_16375 or pdh:B9T62_26490 or paee:R70331_09345 or paih:ASL14_04400 or ppoy:RE92_06280 or pmz:HMPREF0659_A6915 or pxl:BS614_10670 or gpb:HDN1F_31970 | -
Deoxycytidine aminohydrolase | H2O + H+ + Deoxycytidine ⇌ NH3 + Deoxyuridine | cytosol | 3.5.4.14, 3.5.4.5 | sagp:V193_04415 or pxl:BS614_24730 or dau:Daud_2046 | -
ATP:deoxyuridine 5'-phosphotransferase | ATP + Deoxyuridine ⇌ ADP + H+ + dUMP | cytosol | 2.7.1.21 | ppol:X809_31395 | -
5,10-Methylenetetrahydrofolate:dUMP C-methyltransferase | 5-10-Methylenetetrahydrofolate + dUMP → dTMP + Dihydrofolate | cytosol | 2.1.1.45 | ppm:PPSC2_13525 | -
5'-nucleotidase (dTMP) | dTMP + H2O → Thymidine + Phosphate | cytosol | 3.1.3.35, 3.1.3.5 | pste:PSTEL_07250 or pib:BBD41_29180 or bthv:CQJ30_17140 or ppy:PPE_01549 or bln:Blon_2163 or paea:R70723_02090 or bana:BARAN1_0251 or pms:KNP414_06326 or ibu:IB211_02953c or gym:GYMC10_2518 or fpla:A4U99_16375 or pdh:B9T62_26490 or paee:R70331_09345 or paih:ASL14_04400 or ppoy:RE92_06280 or pmz:HMPREF0659_A6915 or pxl:BS614_10670 or gpb:HDN1F_31970 | -
ATP:thymidine 5'-phosphotransferase | Thymidine + ATP ⇌ dTMP + ADP + H+ | cytosol | 2.7.1.21 | ppol:X809_31395 | -
Thymidylate Kinase | ATP + H+ + dTMP ⇌ ADP + dTDP | cytosol | 2.7.4.12, 2.7.4.13, 2.7.4.9 | sesp:BN6_03330 or pta:HPL003_07560 or fri:FraEuI1c_0317 | -
dTTP:cytidine 5'-phosphotransferase | TTP + Cytidine ⇌ dTDP + CMP + H+ | cytosol | 2.7.1.48 | bfa:Bfae_21220 or pyg:AWM70_17890 | -
Dtdp Phosphotransferase | ATP + dTDP ⇌ ADP + TTP | cytosol | 2.7.4.6 | ppm:PPSC2_14600 | -
ATP:dUMP phosphotransferase | ATP + H+ + dUMP ⇌ ADP + dUDP | cytosol | 2.7.4.4, 2.7.4.9 | sesp:BN6_03330 or pta:HPL003_07560 or fri:FraEuI1c_0317 | -
dUTP:cytidine 5'-phosphotransferase | dUTP + Cytidine ⇌ CMP + H+ + dUDP | cytosol | 2.7.1.48 | bfa:Bfae_21220 or pyg:AWM70_17890 | -
2'-Deoxyuridine 5'-diphosphate:oxidized-thioredoxin | trdrd + UDP ⇌ trdox + H2O + dUDP | cytosol | 1.17.4.1 | paeh:H70357_13180 or pib:BBD41_11450 or ppm:PPSC2_02705 or mkr:MKOR_38700 | -
Dudp Phosphotransferase | ATP + dUDP ⇌ ADP + dUTP | cytosol | 2.7.4.6 | ppm:PPSC2_14600 | -
Dutp Pyrophosphatase | H2O + dUTP → PPi + 2 H+ + dUMP | cytosol | 3.6.1.19, 3.6.1.23 | pta:HPL003_00585 or gct:GC56T3_0826 or pkb:B4V02_15075 | -
Thioredoxin Reductase (Nadph) | NADPH + H+ + trdox ⇌ NADP + trdrd | cytosol | 1.6.4.5, 1.8.1.9 | baci:B1NLA3E_18345 or mhad:B586_16720 or cly:Celly_0879 or ppoy:RE92_01925 or mmin:MMIN_38450 or mrh:MycrhN_4150 or elm:ELI_0642 or kfv:AS188_07430 or emt:CPZ25_015905 or magq:MGMAQ_0621 or pkb:B4V02_04020 or pta:HPL003_08330 or bko:CKF48_05115 or mgro:FZ046_18450 | -
Cytidylate Kinase | ATP + H+ + dCMP ⇌ ADP + dCDP | cytosol | 2.7.4.14, 2.7.4.25 | ppy:PPE_02772 | -
dCDP nucleotidohydrolase | H2O + dCDP → Phosphate + 2 H+ + dCMP | cytosol | 3.6.1.12, 3.6.1.6 | azd:CDA09_12385 | -
UTP:cytidine 5'-phosphotransferase | UTP + Cytidine ⇌ UDP + CMP + H+ | cytosol | 2.7.1.48 | bfa:Bfae_21220 or pyg:AWM70_17890 | -
dGTP:cytidine 5'-phosphotransferase | dGTP + Cytidine ⇌ CMP + H+ + dGDP | cytosol | 2.7.1.48 | bfa:Bfae_21220 or pyg:AWM70_17890 | -
ATP:cytidine 5'-phosphotransferase | ATP + Cytidine ⇌ ADP + CMP + H+ | cytosol | 2.7.1.-, 2.7.1.213, 2.7.1.48 | bfa:Bfae_21220 or pyg:AWM70_17890 | -
GTP:cytidine 5'-phosphotransferase | GTP + Cytidine ⇌ GDP + CMP + H+ | cytosol | 2.7.1.-, 2.7.1.48 | bfa:Bfae_21220 or pyg:AWM70_17890 | -
dATP:cytidine 5'-phosphotransferase | dATP + Cytidine ⇌ dADP + CMP + H+ | cytosol | 2.7.1.48 | bfa:Bfae_21220 or pyg:AWM70_17890 | -
2',3'-Cyclic CMP 3'-nucleotidohydrolase | 2',3'-Cyclic CMP + H2O ⇌ 3'-CMP + H+ | cytosol | 3.1.4.16 | pih:UB51_10150 or bthv:CQJ30_17140 or paea:R70723_02090 or pms:KNP414_06326 or pxl:BS614_05930 or pdh:B9T62_26490 or paee:R70331_09345 or pxl:BS614_10670 | -
3'-nucleotidase (3'-cMP) | H2O + 3'-CMP → Phosphate + Cytidine | cytosol | 3.1.3.6 | pih:UB51_10150 or bthv:CQJ30_17140 or paea:R70723_02090 or pms:KNP414_06326 or pxl:BS614_05930 or pdh:B9T62_26490 or paee:R70331_09345 or pxl:BS614_10670 | -
CARBPSYN-RXN | H2O + 2 ATP + L-Glutamine + H2CO3 → 2 ADP + Phosphate + L-Glutamate + 2 H+ + Carbamoylphosphate | cytosol | 6.3.5.5 | pta:HPL003_25055 or haxi:HAALTHF_04080n or pta:HPL003_25060 or mpl:Mpal_0836 | -
ASPCARBTRANS-RXN | Carbamoylphosphate + L-Aspartate → N-Carbamoyl-L-aspartate + Phosphate + H+ | cytosol | 2.1.3.2 | ppm:PPSC2_16495 | -
Dihydroorotase | H+ + N-Carbamoyl-L-aspartate ⇌ H2O + S-Dihydroorotate | cytosol | 3.5.2.3 | pta:HPL003_25065 | -
(S)-Dihydroorotate:Nad+ Oxidoreductase | S-Dihydroorotate + NAD ⇌ Orotate + NADH + H+ | cytosol | 1.3.1.14, 1.3.3.2 | bpum:BW16_08125 or pkb:B4V02_00250 or tsu:Tresu_2513 | -
OPRT | PPi + H+ + Orotidylic acid ⇌ PRPP + Orotate | cytosol | 2.4.2.10 | pta:HPL003_25045 | -
(S)-dihydroorotate:quinone oxidoreductase | S-Dihydroorotate + Chinone ⇌ Orotate + Quinol | cytosol | 1.3.5.2 | ppol:X809_09320 | -
Cytidine-5'-Monophosphate Phosphohydrolase | H2O + CMP → Phosphate + Cytidine | cytosol | 3.1.3.5, 3.1.3.91 | pste:PSTEL_07250 or pib:BBD41_29180 or bthv:CQJ30_17140 or ppy:PPE_01549 or bln:Blon_2163 or paea:R70723_02090 or bana:BARAN1_0251 or pms:KNP414_06326 or ibu:IB211_02953c or gym:GYMC10_2518 or fpla:A4U99_16375 or pdh:B9T62_26490 or paee:R70331_09345 or paih:ASL14_04400 or ppoy:RE92_06280 or pmz:HMPREF0659_A6915 or pxl:BS614_10670 | -
Cytidine-5'-Monophosphate Phosphoribohydrolase | H2O + CMP ⇌ Cytosine + alpha-D-Ribose 5-phosphate | cytosol | 3.2.2.10 | mec:Q7C_2179 | -
Cytosine aminohydrolase | H2O + H+ + Cytosine → NH3 + Uracil | cytosol | 3.5.4.1 | sfa:Sfla_2548 | -
ATP:UDP phosphotransferase | ATP + UDP ⇌ ADP + UTP | cytosol | 2.7.4.6 | ppm:PPSC2_14600 | -
CTP synthase | H2O + ATP + L-Glutamine + UTP → ADP + Phosphate + L-Glutamate + CTP + 2 H+ | cytosol | 6.3.4.2 | pkb:B4V02_24575 | -
ATP:CDP phosphotransferase | ATP + CDP ⇌ ADP + CTP | cytosol | 2.7.4.6 | ppm:PPSC2_14600 | -
Ctp Diphosphohydrolase (Diphosphate-Forming) | CTP + H2O → PPi + CMP + 2 H+ | cytosol | 3.6.1.-, 3.6.1.65, 3.6.1.8 | hap:HAPS_0342 | -
Utp:Ammonia Ligase (Adp-Forming) | ATP + NH3 + UTP → ADP + Phosphate + CTP + 2 H+ | cytosol | 6.3.4.2 | pkb:B4V02_24575 | -
Uridine triphosphate pyrophosphohydrolase | H2O + UTP → PPi + 2 H+ + UMP | cytosol | 3.6.1.19, 3.6.1.8 | hap:HAPS_0342 | -
Atp:2'-Deoxy-5-Hydroxymethylcytidine-5'-Diphosphate Phosphotransferase | 2'-Deoxy-5-hydroxymethylcytidine-5'-diphosphate + ATP ⇌ 2'-Deoxy-5-hydroxymethylcytidine-5'-triphosphate + ADP | cytosol | 2.7.4.6 | ppm:PPSC2_14600 | -
ODCase | Orotidylic acid + H+ → CO2 + UMP | cytosol | 4.1.1.23 | ppeo:ABE82_16580 | -
Cytidylate Kinase | ATP + CMP + H+ ⇌ ADP + CDP | cytosol | 2.7.4.14, 2.7.4.25 | ppy:PPE_02772 | -
Udpglucose Pyrophosphohydrolase | H2O + UDP-glucose → 2 H+ + Glucose-1-phosphate + UMP | cytosol | 3.6.1.45, 3.6.1.8, 3.6.1.9 | hap:HAPS_0342 | -
Dihydropyrimidinase | H2O + Hydrouracil ⇌ H+ + 3-Ureidopropanoate | cytosol | 3.5.2.2 | paee:R70331_29890 | -
Beta-ureidopropionase | 3-Ureidopropanoate + H2O + 2 H+ → CO2 + NH3 + beta-Alanine | cytosol | 3.5.1.6 | pjd:Pjdr2_4690 or pbj:VN24_05775 | -
5,6-Dihydrothymine amidohydrolase | H2O + Dihydrothymine ⇌ 3-Ureidoisobutyrate + H+ | cytosol | 3.5.2.2 | paee:R70331_29890 | -
3-Ureidoisobutyrate amidohydrolase | 3-Ureidoisobutyrate + H2O + 2 H+ → L-3-Amino-isobutyrate + CO2 + NH3 | cytosol | 3.5.1.6 | pjd:Pjdr2_4690 or pbj:VN24_05775 | -